One subsystem of iPAE1146_1 (CMMrB/MetabolicNetworkCCBH4851), a genome-scale metabolic model of Pseudomonas aeruginosa PAO1: 18 reactions and 19 genes.

reaction | equation | compartment | EC | gene rule | PMID
L-Lactate dehydrogenase (ubiquinone) | Ubiquinone-8 + L-Lactate -> Ubiquinol-8 + Pyruvate | cytoplasm | 1.1.2.3 | lldD or lldA | -
L-Lactate dehydrogenase (ubiquinone) | Ubiquinone-9 + L-Lactate -> Ubiquinol-9 + Pyruvate | cytoplasm | - | lldD or lldA | -
alcohol dehydrogenase (ethanol, ubq8) | Ubiquinol-8 + Acetaldehyde -> Q + Ethanol | cytoplasm | - | adhA or (exaA and exaB) | -
fructose-bisphosphate aldolase | D-fructose-1,6-bisphosphate <-> Glycerone-phosphate + Glyceraldehyde3-phosphate | cytoplasm | 4.1.2.13 | fda | -
triose-phosphate isomerase | Glyceraldehyde3-phosphate <-> Glycerone-phosphate | cytoplasm | 5.3.1.1 | tpiA | -
glyceraldehyde-3-phosphate dehydrogenase (NADP) | H2O + NADP + Glyceraldehyde3-phosphate -> 2 H+ + NADPH + 3-Phosphoglycerate | cytoplasm | 1.2.1.13, 1.2.1.59 | PA2323 or PA3001 | -
phosphoglycerate kinase | H+ + 3-Phosphoglycerate + ATP <-> 1,3-Bisphospho-D-glycerate + ADP | cytoplasm | 2.7.2.3 | pgk | -
glyceraldehyde-3-phosphate dehydrogenase (NAD) | NAD + Phosphate + Glyceraldehyde3-phosphate <-> NADH + 1,3-Bisphospho-D-glycerate | cytoplasm | 1.2.1.12, 1.2.1.13, 1.2.1.59 | gapA | -
phosphoglycerate mutase | 2-Phospho-D-glycerate <-> 3-Phosphoglycerate | cytoplasm | 5.4.2.1, 5.4.2.4 | pgm | -
fructokinase | ATP + D-Fructose <-> ADP + D-fructose-6-phosphate | cytoplasm | 2.7.1.1, 2.7.1.4 | mtlZ | -
Glucose-6-phosphate isomerase | beta-D-Glucose 6-phosphate <-> D-fructose-6-phosphate | cytoplasm | 5.3.1.9 | pgi | -
glucose-6-phosphate isomerase | D-glucose-6-phosphate <-> D-fructose-6-phosphate | cytoplasm | 5.3.1.9 | pgi | -
Glucokinase | ATP + D-Glucose -> ADP + beta-D-Glucose 6-phosphate | cytoplasm | 2.7.1.1, 2.7.1.2 | glk | -
hexokinase (D-glucose:ATP) | ATP + D-Glucose -> D-glucose-6-phosphate + ADP | cytoplasm | 2.7.1.1, 2.7.1.2 | glk | -
phosphoglucomutase | Glucose-1-phosphate <-> D-glucose-6-phosphate | cytoplasm | 5.4.2.2, 5.4.2.5 | algC | -
enolase | 2-Phospho-D-glycerate <-> H2O + Phosphoenolpyruvate | cytoplasm | 4.2.1.11 | eno | -
fructose-bisphosphatase | H2O + D-fructose-1,6-bisphosphate -> H+ + Phosphate + D-fructose-6-phosphate | cytoplasm | 3.1.3.11 | fbp | -
phosphoenolpyruvate carboxykinase | H+ + Oxaloacetate + ATP -> CO2 + ADP + Phosphoenolpyruvate | cytoplasm | 4.1.1.49 | pckA | -

Genes: PA2323, PA3001, gapA, lldD, lldA, adhA, exaA, exaB, pgk, fda, mtlZ, glk, eno, pgi, tpiA, fbp, pgm, pckA, algC

Subsystem: Glycolysis / Gluconeogenesis